Valine, leucine, and isoleucine metabolism in Escherichia coli O157 (genome 1045010.61)
Subsystem of BiGGr 1045010_61, a genome-scale metabolic model of Escherichia coli O157 (genome 1045010.61). It holds 16 reactions and 17 genes.
The model file names no subsystems; reactions are grouped by the subsystem or pathway that their identifiers have in BiGG, VMH, KEGG or MetaCyc, so a group may be only a fragment of its pathway.

1. 3-isopropylmalate dehydrogenase, EC 1.1.1.85
   (2R,3S)-3-isopropylmalate(2-) + NAD(1-) → (2S)-2-isopropyl-3-oxosuccinate(2-) + hydron + NADH(2-)  (cytosol)
   Genes: LCJNCHEO_01300 or LCJNCHEO_04280

2. 2-Oxo-4-methyl-3-carboxypentanoate decarboxylation, EC 1.1.1.85
   (2S)-2-isopropyl-3-oxosuccinate(2-) + hydron → 4-methyl-2-oxopentanoate + CO2  (cytosol)
   Genes: GAP

3. leucine transaminase (irreversible), EC 2.6.1.42, 2.6.1.6, 2.6.1.67
   4-methyl-2-oxopentanoate + L-glutamate(1-) → 2-oxoglutarate(2-) + L-leucine zwitterion  (cytosol)
   Genes: LCJNCHEO_02026 or LCJNCHEO_01717

4. isoleucine transaminase, EC 2.6.1.42
   2-oxoglutarate(2-) + L-isoleucine zwitterion ⇌ (S)-3-methyl-2-oxovalerate + L-glutamate(1-)  (cytosol)
   Genes: LCJNCHEO_02026

5. valine transaminase, EC 2.6.1.42, 2.6.1.6
   2-oxoglutarate(2-) + L-valine zwitterion ⇌ 3-methyl-2-oxobutanoate + L-glutamate(1-)  (cytosol)
   Genes: LCJNCHEO_02026

6. 2-isopropylmalate synthase, EC 2.3.3.13
   3-methyl-2-oxobutanoate + acetyl-CoA(4-) + H2O → (2S)-2-isopropylmalate(2-) + coenzyme A(4-) + hydron  (cytosol)
   Genes: LCJNCHEO_01299

7. 2-isopropylmalate hydratase, EC 4.2.1.33
   2-isopropylmaleate(2-) + H2O ⇌ (2S)-2-isopropylmalate(2-)  (cytosol)
   Genes: LCJNCHEO_01302 and LCJNCHEO_01301

8. 2-aceto-2-hydroxybutanoate synthase, EC 2.2.1.6
   2-oxobutanoate + hydron + pyruvate → (S)-2-acetyl-2-hydroxybutanoate + CO2  (cytosol)
   Genes: (LCJNCHEO_02123 and LCJNCHEO_02122) or (LCJNCHEO_01297 and LCJNCHEO_01296)

9. ketol-acid reductoisomerase (2-Acetolactate), EC 1.1.1.86
   (S)-2-acetyl-2-hydroxybutanoate + hydron + NADPH(4-) ⇌ (2R,3R)-2,3-dihydroxy-3-methylpentanoate + NADP(3-)  (cytosol)
   Genes: LCJNCHEO_02022

10. Dihydroxy-acid dehydratase (2,3-dihydroxy-3-methylpentanoate), EC 4.2.1.9
   (2R,3R)-2,3-dihydroxy-3-methylpentanoate → (S)-3-methyl-2-oxovalerate + H2O  (cytosol)
   Genes: LCJNCHEO_02025

11. ketol-acid reductoisomerase (2,3-dihydroxy-3-methylbutanoate), EC 1.1.1.383, 1.1.1.86
   (R)-2,3-dihydroxy-3-methylbutanoate + NADP(3-) ⇌ (2S)-2-hydroxy-2-methyl-3-oxobutanoate + hydron + NADPH(4-)  (cytosol)
   Genes: LCJNCHEO_02022

12. acetolactate synthase, EC 2.2.1.6
   hydron + 2 pyruvate → (2S)-2-hydroxy-2-methyl-3-oxobutanoate + CO2  (cytosol)
   Genes: (LCJNCHEO_01297 and LCJNCHEO_01296) or (LCJNCHEO_02123 and LCJNCHEO_02122)

13. Valine-pyruvate aminotransferase, EC 2.6.1.66
   3-methyl-2-oxobutanoate + L-alanine ⇌ pyruvate + L-valine zwitterion  (cytosol)
   Genes: LCJNCHEO_02275

14. dihydroxy-acid dehydratase (2,3-dihydroxy-3-methylbutanoate), EC 4.2.1.9
   (R)-2,3-dihydroxy-3-methylbutanoate → 3-methyl-2-oxobutanoate + H2O  (cytosol)
   Genes: LCJNCHEO_02025

15. 3-isopropylmalate dehydratase, EC 4.2.1.33
   (2R,3S)-3-isopropylmalate(2-) ⇌ 2-isopropylmaleate(2-) + H2O  (cytosol)
   Genes: LCJNCHEO_01302 and LCJNCHEO_01301

16. L-threonine deaminase, EC 4.3.1.19
   L-threonine zwitterion → 2-oxobutanoate + ammonium  (cytosol)
   Genes: LCJNCHEO_02024 or LCJNCHEO_02755

Genes: LCJNCHEO_02026, LCJNCHEO_01302, LCJNCHEO_01301, LCJNCHEO_02123, LCJNCHEO_02122, LCJNCHEO_01297, LCJNCHEO_01296, LCJNCHEO_02025, LCJNCHEO_01717, LCJNCHEO_01300, LCJNCHEO_04280, LCJNCHEO_02022, LCJNCHEO_01299, LCJNCHEO_02024, LCJNCHEO_02755, LCJNCHEO_02275, GAP